One subsystem of blankName (saracardoso/Metabolic_Models), a genome-scale metabolic model of Homo sapiens: 169 reactions and 205 genes (part 1 of 2).

- H+ + leukotriene C4 => 5-L-gamma-glutamyl + LTD4 in the extracellular. MAR01084 (EC 2.3.2.2), encoded by GGT5 or GGT1 or GGTLC2 or GGT7 or GGT2P or GGTLC1 or GGT6. PMID 6122208. Closed in the default model.
- H2O + LTD4 => glycine + leukotriene E4 in the extracellular. MAR01085 (EC 3.4.13.19), encoded by DPEP1 or DPEP3 or DPEP2. PMID 3563417, 6293969. Closed in the default model.
- CoA + H+ + N-acetyl-LTE4 <=> acetyl-CoA + leukotriene E4 in the cytosol. MAR01088 (EC 2.3.1.-), encoded by ZDHHC6 or HHAT or LPCAT2 or NAT14 or SH3GLB1 or ZDHHC8 or PNPLA3 or NAA10 or PORCN or ZDHHC15 or PLA2G15 or ZDHHC2 or YKT6 or NAT9 or NAA40 or LPCAT3 or NAA50 or NAA60 or LPGAT1 or MBOAT7 or PLAAT2 or NAT10 or ZDHHC4 or ESCO1 or MBOAT2 or NAT8 or LIPT1 or LPCAT1 or ZDHHC7 or ZDHHC5 or ZDHHC1 or ZDHHC12 or ZDHHC3 or ZDHHC19 or NAT16 or ZDHHC16 or ESCO2 or MBOAT1 or LCLAT1 or NAA20 or ZDHHC24 or ZDHHC14 or ZDHHC21 or LPCAT4 or ZDHHC13 or ZDHHC22 or MBOAT4 or ZDHHC20 or DGAT2L6 or ZDHHC23 or SATL1 or ZDHHC17 or ZDHHC9 or ZDHHC11 or GLYATL3 or ZDHHC18 or ZDHHC11B or NAA80. PMID 9870464, 9755286, 10833489, 9526099.
- H+ + leukotriene E4 => 11-trans-LTE4 in the cytosol. MAR01087, no gene assigned.
- CoA + H+ + N-acetyl-LTE4 <=> acetyl-CoA + leukotriene E4 in the nucleus. MAR01091 (EC 2.3.1.-), encoded by ZDHHC6 or HHAT or LPCAT2 or NAT14 or SH3GLB1 or ZDHHC8 or PNPLA3 or NAA10 or PORCN or ZDHHC15 or PLA2G15 or ZDHHC2 or YKT6 or NAT9 or NAA40 or LPCAT3 or NAA50 or NAA60 or LPGAT1 or MBOAT7 or PLAAT2 or NAT10 or ZDHHC4 or ESCO1 or MBOAT2 or NAT8 or LIPT1 or LPCAT1 or ZDHHC7 or ZDHHC5 or ZDHHC1 or ZDHHC12 or ZDHHC3 or ZDHHC19 or NAT16 or ZDHHC16 or ESCO2 or MBOAT1 or LCLAT1 or NAA20 or ZDHHC24 or ZDHHC14 or ZDHHC21 or LPCAT4 or ZDHHC13 or ZDHHC22 or MBOAT4 or ZDHHC20 or DGAT2L6 or ZDHHC23 or SATL1 or ZDHHC17 or ZDHHC9 or ZDHHC11 or GLYATL3 or ZDHHC18 or ZDHHC11B or NAA80. PMID 9870464, 9755286, 10833489, 9526099.
- 5,6-epoxytetraene + H2O + NADP+ => H+ + leukotriene A4 + NADPH + O2 in the cytosol. MAR01093 (EC 1.13.11.31, 1.13.11.34), encoded by ALOX5 or ALOX12. PMID 10224163, 9870464, 11323741. Closed in the default model.
- H2O + leukotriene A4 => leukotriene B4 in the cytosol. MAR01080 (EC 3.3.2.6, 3.4.11.6), encoded by LTA4H or RNPEP. PMID 6490615, 2995393.
- leukotriene B4 + NAD+ => 12-keto-LTB4 + H+ + NADH in the cytosol. MAR01100 (EC 1.1.1.184), encoded by DHRS4 or CBR1 or CBR3. PMID 9862787, 11368003, 9799565.
- 12-keto-LTB4 + H+ + NADPH + O2 => 12-oxo-20-hydroxy-LTB4 + H2O + NADP+ in the cytosol. MAR01107 (EC 1.14.13.30), encoded by CYP4F11 or CYP4F22 or CYP4F2 or CYP4F8 or CYP4F3. PMID 9799565, 9862787, 11368003.
- 12-oxo-20-hydroxy-LTB4 + H+ + NADPH + O2 => 12-oxo-20-dihydroxy-LTB4 + H2O + NADP+ in the cytosol. MAR01109 (EC 1.14.13.30), encoded by CYP4F11 or CYP4F22 or CYP4F2 or CYP4F8 or CYP4F3. PMID 9799565, 9862787, 11368003.
- 12-oxo-20-dihydroxy-LTB4 + H+ + NADPH + O2 => 12-oxo-20-trihydroxy-LTB4 + H2O + NADP+ in the cytosol. MAR01111 (EC 1.14.13.30), encoded by CYP4F11 or CYP4F22 or CYP4F2 or CYP4F8 or CYP4F3. PMID 9799565, 9862787, 11368003.
- 12-oxo-20-carboxy-LTB4 + H+ + H2O <=> 12-oxo-20-trihydroxy-LTB4 in the cytosol. MAR01114, no gene assigned. PMID 9799565, 9862787, 11368003.
- 12,20-dioxo-LTB4 + H2O <=> 12-oxo-20-dihydroxy-LTB4 in the cytosol. MAR01113, no gene assigned. PMID 9799565, 9862787, 11368003.
- 12-keto-LTB4 + GSH <=> 12-oxo-c-LTB3 in the cytosol. MAR01119 (EC 2.5.1.18), encoded by MGST1 or GSTO2 or GSTP1 or MGST2 or GSTT2 or GSTZ1 or GSTT2B or GSTM1 or GSTM5 or GSTM3 or MGST3 or PTGES or GSTO1 or HPGDS or GSTM4 or GSTA4 or GSTA3 or GSTA5 or GSTK1 or GSTM2 or GSTA1 or GSTA2. PMID 8244977.
- 10,11-dihydro-12R-hydroxy-LTC4 + NADP+ <=> 12-oxo-c-LTB3 + H+ + NADPH in the cytosol. MAR01123 (EC 1.1.1.184), encoded by DHRS4 or CBR1 or CBR3. PMID 8244977.
- 12-keto-LTB4 + H+ + NADH => 10,11-dihydro-12-oxo-LTB4 + NAD+ in the cytosol. MAR01228 (EC 1.3.1.-), encoded by PTGR1 or HSD17B12 or TECRL. PMID 9862787, 8244977. Closed in the default model.
- 10,11-dihydro-12-oxo-LTB4 + H+ + NADPH => 10,11-dihydro-LTB4 + NADP+ in the cytosol. MAR01231 (EC 1.1.1.184), encoded by DHRS4 or CBR1 or CBR3. PMID 9862787, 8244977. Closed in the default model.
- 10,11-dihydro-LTB4 + H+ + NADPH + O2 => 20-OH-10,11-dihydro-LTB4 + H2O + NADP+ in the cytosol. MAR01234 (EC 1.14.13.30), encoded by CYP4F11 or CYP4F22 or CYP4F2 or CYP4F8 or CYP4F3. PMID 9862787, 8244977. Closed in the default model.
- 20-OH-10,11-dihydro-LTB4 + H+ + NADPH + O2 => 10,11-dihydro-20-dihydroxy-LTB4 + H2O + NADP+ in the cytosol. MAR01236 (EC 1.14.13.30), encoded by CYP4F11 or CYP4F22 or CYP4F2 or CYP4F8 or CYP4F3. PMID 9862787, 8244977.
- 10,11-dihydro-20-dihydroxy-LTB4 + H+ + NADPH + O2 => 10,11-dihydro-20-trihydroxy-LTB4 + H2O + NADP+ in the cytosol. MAR01238 (EC 1.14.13.30), encoded by CYP4F11 or CYP4F22 or CYP4F2 or CYP4F8 or CYP4F3. PMID 9862787, 8244977.
- 10,11-dihydro-20-trihydroxy-LTB4 <=> 20-COOH-10,11-dihydro-LTB4 + H+ + H2O in the cytosol. MAR01241, no gene assigned.
- 20-COOH-10,11-dihydro-LTB4 + NADP+ => 20-COOH-LTB4 + H+ + NADPH in the cytosol. MAR01244 (EC 1.1.1.184), encoded by DHRS4 or CBR1 or CBR3. PMID 9862787, 8847485. Closed in the default model.
- 20-COOH-LTB4 + 2 H+ + NADH <=> 20-oxo-LTB4 + H2O + NAD+ in the cytosol. MAR01132 (EC 1.2.1.3), encoded by ALDH3A2 or ALDH2 or ALDH1B1 or ALDH9A1 or ALDH7A1. PMID 9799565, 9862787, 11368003.
- 20-OH-LTB4 + NAD+ <=> 20-oxo-LTB4 + H+ + NADH in the cytosol. MAR01129 (EC 1.1.1.1), encoded by ADHFE1 or ADH6 or ADH1A or ADH7 or ADH1B or ADH5 or ADH4 or ADH1C. PMID 9862787, 11368003, 9799565.
- 20-COOH-LTB4 + ATP + CoA => 20-CoA-20-oxo-LTB4 + AMP + PPi in the cytosol. MAR01248 (EC 6.2.1.3), encoded by ACSL4 or ACSBG1 or ACSL3 or ACSBG2 or SLC27A2 or ACSL1 or ACSL6 or ACSL5 or MEIKIN. PMID 9784915. Closed in the default model.
- H+ + leukotriene B4 + NADPH + O2 => 20-OH-LTB4 + H2O + NADP+ in the cytosol. MAR01126 (EC 1.14.13.30), encoded by CYP4F11 or CYP4F22 or CYP4F2 or CYP4F8 or CYP4F3.
- 20-OH-LTB4 + H+ + NADPH + O2 => 20-dihydroxy-LTB4 + H2O + NADP+ in the cytosol. MAR01137 (EC 1.14.13.30), encoded by CYP4F11 or CYP4F22 or CYP4F2 or CYP4F8 or CYP4F3. PMID 9799565, 9862787, 11368003.
- 20-dihydroxy-LTB4 + H+ + NADPH + O2 => 20-trihydroxy-LTB4 + H2O + NADP+ in the cytosol. MAR01139 (EC 1.14.13.30), encoded by CYP4F11 or CYP4F22 or CYP4F2 or CYP4F8 or CYP4F3. PMID 9799565, 9862787, 11368003.
- GSH + leukotriene A4 => leukotriene C4 in the cytosol. MAR01081 (EC 4.4.1.20), encoded by LTC4S. PMID 8052639, 7937884.
- H2O + leukotriene C4 => glutamate + LTD4 in the cytosol. MAR04796 (EC 2.3.2.2), encoded by GGT5 or GGT1 or GGTLC2 or GGT7 or GGT2P or GGT6 or GGTLC3. PMID 1968061. Closed in the default model.
- H2O + leukotriene A4 => 12-epi-LTB4 in the cytosol. MAR01092, no gene assigned.
- H+ + leukotriene A4 + NADPH + O2 => 5,6-epoxytetraene + H2O + NADP+ in the nucleus. MAR01096 (EC 1.13.11.31, 1.13.11.34), encoded by ALOX5 or ALOX12. PMID 10224163, 9870464, 11323741. Closed in the default model.
- 13,14-dihydro-15-oxo-lipoxin A4 + NADP+ <=> 15-oxo-lipoxin A4 + H+ + NADPH in the cytosol. MAR01098 (EC 1.1.1.-), encoded by HSD17B14 or HSD3B7 or DHRS2 or HTATIP2 or RDH10 or MDH1B or RDH12 or CBR4 or CTBP1 or RDH13 or BDH2 or HSD11B1L or SDR9C7 or SDR16C5 or HSD11B2 or SDR42E2 or SDR42E1 or WWOX or AKR1C1 or ADH5 or AKR1B10 or HSD17B11 or AKR1C4 or HSD17B8 or AKR1B15 or RDH14. PMID 10837478.
- 15-oxo-lipoxin A4 + H+ + NADH <=> lipoxin A4 + NAD+ in the cytosol. MAR01097 (EC 1.1.1.141), encoded by HPGD.
- 13,14-dihydro-15-oxo-lipoxin A4 + H+ + NADPH <=> 13,14-dihydro-lipoxin A4 + NADP+ in the cytosol. MAR01099 (EC 1.1.1.141), encoded by HPGD.
- leukotriene B4 + NAD+ => 12-keto-LTB4 + H+ + NADH in the mitochondria. MAR01101 (EC 1.1.1.184), encoded by DHRS4 or CBR1 or CBR3. PMID 9862787, 11368003, 9799565. Closed in the default model.
- 12-keto-LTB4 + GSH <=> 12-oxo-c-LTB3 in the mitochondria. MAR01120 (EC 2.5.1.18), encoded by MGST1 or GSTO2 or GSTP1 or MGST2 or GSTT2 or GSTZ1 or GSTT2B or GSTM1 or GSTM5 or GSTM3 or MGST3 or PTGES or GSTO1 or HPGDS or GSTM4 or GSTA4 or GSTA3 or GSTA5 or GSTK1 or GSTM2 or GSTA1 or GSTA2. PMID 8244977.
- 10,11-dihydro-12R-hydroxy-LTC4 + NADP+ <=> 12-oxo-c-LTB3 + H+ + NADPH in the mitochondria. MAR01124 (EC 1.1.1.184), encoded by DHRS4 or CBR1 or CBR3. PMID 8244977.
- 12-keto-LTB4 + H+ + NADH => 10,11-dihydro-12-oxo-LTB4 + NAD+ in the mitochondria. MAR01229 (EC 1.3.1.-), encoded by PTGR1 or HSD17B12 or TECRL. PMID 9862787, 8244977. Closed in the default model.
- 10,11-dihydro-12-oxo-LTB4 + H+ + NADPH => 10,11-dihydro-LTB4 + NADP+ in the mitochondria. MAR01232 (EC 1.1.1.184), encoded by DHRS4 or CBR1 or CBR3. PMID 9862787, 8244977. Closed in the default model.
- leukotriene B4 + NADP+ => 12-keto-LTB4 + H+ + NADPH in the mitochondria. MAR01102 (EC 1.1.1.184), encoded by DHRS4 or CBR1 or CBR3. PMID 7929234, 1326548.
- leukotriene B4 + NAD+ => 12-keto-LTB4 + H+ + NADH in the endoplasmic reticulum. MAR01103 (EC 1.1.1.184), encoded by DHRS4 or CBR1 or CBR3. PMID 9862787, 11368003, 9799565.
- 12-keto-LTB4 + H+ + NADPH + O2 => 12-oxo-20-hydroxy-LTB4 + H2O + NADP+ in the endoplasmic reticulum. MAR01108 (EC 1.14.13.30), encoded by CYP4F11 or CYP4F22 or CYP4F2 or CYP4F8 or CYP4F3. PMID 9799565, 9862787, 11368003.
- 12-oxo-20-hydroxy-LTB4 + H+ + NADPH + O2 => 12-oxo-20-dihydroxy-LTB4 + H2O + NADP+ in the endoplasmic reticulum. MAR01110 (EC 1.14.13.30), encoded by CYP4F11 or CYP4F22 or CYP4F2 or CYP4F8 or CYP4F3. PMID 9799565, 9862787, 11368003.
- 12-oxo-20-dihydroxy-LTB4 + H+ + NADPH + O2 => 12-oxo-20-trihydroxy-LTB4 + H2O + NADP+ in the endoplasmic reticulum. MAR01112 (EC 1.14.13.30), encoded by CYP4F11 or CYP4F22 or CYP4F2 or CYP4F8 or CYP4F3. PMID 9799565, 9862787, 11368003.
- 12-oxo-20-carboxy-LTB4 + H+ + H2O <=> 12-oxo-20-trihydroxy-LTB4 in the endoplasmic reticulum. MAR01115, no gene assigned. PMID 9799565, 9862787, 11368003.
- 12-keto-LTB4 + GSH <=> 12-oxo-c-LTB3 in the endoplasmic reticulum. MAR01121 (EC 2.5.1.18), encoded by MGST1 or GSTO2 or GSTP1 or MGST2 or GSTT2 or GSTZ1 or GSTT2B or GSTM1 or GSTM5 or GSTM3 or MGST3 or PTGES or GSTO1 or HPGDS or GSTM4 or GSTA4 or GSTA3 or GSTA5 or GSTK1 or GSTM2 or GSTA1 or GSTA2. PMID 8244977.
- leukotriene B4 + NADP+ => 12-keto-LTB4 + H+ + NADPH in the peroxisome. MAR01105 (EC 1.1.1.184), encoded by DHRS4 or CBR1 or CBR3. PMID 7929234, 1326548.
- 12-keto-LTB4 + GSH <=> 12-oxo-c-LTB3 in the peroxisome. MAR01122 (EC 2.5.1.18), encoded by MGST1 or GSTO2 or GSTP1 or MGST2 or GSTT2 or GSTZ1 or GSTT2B or GSTM1 or GSTM5 or GSTM3 or MGST3 or PTGES or GSTO1 or HPGDS or GSTM4 or GSTA4 or GSTA3 or GSTA5 or GSTK1 or GSTM2 or GSTA1 or GSTA2. PMID 8244977.
- 10,11-dihydro-12R-hydroxy-LTC4 + NADP+ <=> 12-oxo-c-LTB3 + H+ + NADPH in the peroxisome. MAR01125 (EC 1.1.1.184), encoded by DHRS4 or CBR1 or CBR3. PMID 8244977.
- 12-keto-LTB4 + H+ + NADH => 10,11-dihydro-12-oxo-LTB4 + NAD+ in the peroxisome. MAR01230 (EC 1.3.1.-), encoded by PTGR1 or HSD17B12 or TECRL. PMID 9862787, 8244977.
- 10,11-dihydro-12-oxo-LTB4 + H+ + NADPH => 10,11-dihydro-LTB4 + NADP+ in the peroxisome. MAR01233 (EC 1.1.1.184), encoded by DHRS4 or CBR1 or CBR3. PMID 9862787, 8244977. Closed in the default model.
- 10,11-dihydro-12-epi-LTB4 + NADP+ <=> 10,11-dihydro-12-oxo-LTB4 + H+ + NADPH in the peroxisome. MAR01282 (EC 1.1.1.184), encoded by DHRS4 or CBR1 or CBR3.
- leukotriene B4 + NAD+ => 12-keto-LTB4 + H+ + NADH in the peroxisome. MAR01106 (EC 1.1.1.184), encoded by DHRS4 or CBR1 or CBR3. PMID 9862787, 11368003, 9799565. Closed in the default model.
- 12-oxo-10,11-dihydro-20-COOH-LTB4 + NADP+ <=> 12-oxo-20-carboxy-LTB4 + H+ + NADPH in the cytosol. MAR01116 (EC 1.1.1.184), encoded by DHRS4 or CBR1 or CBR3. PMID 8244977, 9862787.
- 12-oxo-10,11-dihydro-20-COOH-LTB4 + NADP+ <=> 12-oxo-20-carboxy-LTB4 + H+ + NADPH in the endoplasmic reticulum. MAR01117 (EC 1.1.1.184), encoded by DHRS4 or CBR1 or CBR3. PMID 8244977, 9862787.
- H+ + leukotriene B4 + NADPH + O2 => 20-OH-LTB4 + H2O + NADP+ in the mitochondria. MAR01127 (EC 1.14.13.30), encoded by CYP4F11 or CYP4F22 or CYP4F2 or CYP4F8 or CYP4F3. Closed in the default model.
- 20-OH-LTB4 + NAD+ => 20-oxo-LTB4 + H+ + NADH in the mitochondria. MAR01130 (EC 1.1.1.1), encoded by ADHFE1 or ADH6 or ADH1A or ADH7 or ADH1B or ADH5 or ADH4 or ADH1C. PMID 9862787, 11368003, 9799565. Closed in the default model.
- H+ + leukotriene B4 + NADPH + O2 => 20-OH-LTB4 + H2O + NADP+ in the endoplasmic reticulum. MAR01128 (EC 1.14.13.30), encoded by CYP4F11 or CYP4F22 or CYP4F2 or CYP4F8 or CYP4F3. Closed in the default model.
- 20-OH-LTB4 + NAD+ => 20-oxo-LTB4 + H+ + NADH in the endoplasmic reticulum. MAR01131 (EC 1.1.1.1), encoded by ADHFE1 or ADH6 or ADH1A or ADH7 or ADH1B or ADH5 or ADH4 or ADH1C. PMID 9862787, 11368003, 9799565. Closed in the default model.
- 20-OH-LTB4 + H+ + NADPH + O2 => 20-dihydroxy-LTB4 + H2O + NADP+ in the endoplasmic reticulum. MAR01138 (EC 1.14.13.30), encoded by CYP4F11 or CYP4F22 or CYP4F2 or CYP4F8 or CYP4F3. PMID 9799565, 9862787, 11368003. Closed in the default model.
- 20-dihydroxy-LTB4 => 20-oxo-LTB4 + H2O in the endoplasmic reticulum. MAR01136, no gene assigned. PMID 9799565, 9862787, 11368003. Closed in the default model.
- 20-dihydroxy-LTB4 + H+ + NADPH + O2 => 20-trihydroxy-LTB4 + H2O + NADP+ in the endoplasmic reticulum. MAR01140 (EC 1.14.13.30), encoded by CYP4F11 or CYP4F22 or CYP4F2 or CYP4F8 or CYP4F3. PMID 9799565, 9862787, 11368003. Closed in the default model.
- 20-COOH-LTB4 + 2 H+ + NADH => 20-oxo-LTB4 + H2O + NAD+ in the endoplasmic reticulum. MAR01134 (EC 1.2.1.3), encoded by ALDH3A2 or ALDH2 or ALDH1B1 or ALDH9A1 or ALDH7A1. PMID 9799565, 9862787, 11368003. Closed in the default model.
- 20-COOH-LTB4 + H+ + H2O => 20-trihydroxy-LTB4 in the endoplasmic reticulum. MAR01142, no gene assigned. PMID 9799565, 9862787, 11368003. Closed in the default model.
- 5-oxo-6-trans-LTB4 + H+ + NADPH <=> 6-trans-LTB4 + NADP+ in the cytosol. MAR01146 (EC 1.1.1.184), encoded by DHRS4 or CBR1 or CBR3. PMID 9694844.
- 5-oxo-6-trans-LTB4 + H+ + NADPH <=> 6-trans-LTB4 + NADP+ in the mitochondria. MAR01147 (EC 1.1.1.184), encoded by DHRS4 or CBR1 or CBR3. PMID 9694844.
- 5-oxo-6-trans-LTB4 + H+ + NADPH <=> 6-trans-LTB4 + NADP+ in the peroxisome. MAR01148 (EC 1.1.1.184), encoded by DHRS4 or CBR1 or CBR3. PMID 9694844.
- 5-oxo-6-trans-LTB4 + H+ + NADPH <=> 6,7-dihydro-5-oxo-LTB4 + NADP+ in the cytosol. MAR01149, encoded by CYP3A43 or CYP2D6 or CYP3A5 or CYP2C18 or CYP2E1 or CYP2J2 or CYP19A1 or CYP1B1 or CYP2C9 or CYP2C8 or CYP1A1 or CYP1A2 or CYP4B1 or CYP2U1 or CYP3A4 or CYP3A7 or CYP2S1 or CYP4F11 or CYP4Z1 or CYP4F12 or CYP4X1 or CYP4F8 or CYP2B6 or CYP2F1 or CYP2A13 or CYP2A7 or CYP2A6 or CYP3A7-CYP3A51P.
- 6,7-dihydro-5-oxo-LTB4 + H+ + NADPH <=> 6,7-dihydro-LTB4 + NADP+ in the cytosol. MAR01153 (EC 1.14.14.1), encoded by CYP3A43 or CYP2D6 or CYP3A5 or CYP2C18 or CYP2E1 or CYP2J2 or CYP19A1 or CYP1B1 or CYP2C9 or CYP2C8 or CYP1A1 or CYP1A2 or CYP4B1 or CYP2U1 or CYP3A4 or CYP3A7 or CYP2C19 or CYP2S1 or CYP4F11 or CYP4Z1 or CYP4F12 or CYP4X1 or CYP4F8 or CYP2B6 or CYP2F1 or CYP2A13 or CYP2A7 or CYP2A6 or CYP3A7-CYP3A51P. PMID 9694844.
- 5-oxo-12(R)-hydroxy-eicosa-(8E,10E,14Z)-trienoyl-CoA + AMP + PPi <=> 6,7-dihydro-5-oxo-LTB4 + ATP + CoA in the cytosol. MAR01157 (EC 6.2.1.3), encoded by ACSL4 or ACSBG1 or ACSL3 or ACSBG2 or SLC27A2 or ACSL1 or ACSL6 or ACSL5 or MEIKIN. PMID 9784915.
- 5-oxo-6-trans-LTB4 + H+ + NADPH <=> 6,7-dihydro-5-oxo-LTB4 + NADP+ in the mitochondria. MAR01150, encoded by CYP3A43 or CYP2D6 or CYP3A5 or CYP2C18 or CYP2E1 or CYP2J2 or CYP19A1 or CYP1B1 or CYP2C9 or CYP2C8 or CYP1A1 or CYP1A2 or CYP4B1 or CYP2U1 or CYP3A4 or CYP3A7 or CYP2S1 or CYP4F11 or CYP4Z1 or CYP4F12 or CYP4X1 or CYP4F8 or CYP2B6 or CYP2F1 or CYP2A13 or CYP2A7 or CYP2A6 or CYP3A7-CYP3A51P.
- 6,7-dihydro-5-oxo-LTB4 + H+ + NADPH <=> 6,7-dihydro-LTB4 + NADP+ in the mitochondria. MAR01154 (EC 1.14.14.1), encoded by CYP3A43 or CYP2D6 or CYP3A5 or CYP2C18 or CYP2E1 or CYP2J2 or CYP19A1 or CYP1B1 or CYP2C9 or CYP2C8 or CYP1A1 or CYP1A2 or CYP4B1 or CYP2U1 or CYP3A4 or CYP3A7 or CYP2C19 or CYP2S1 or CYP4F11 or CYP4Z1 or CYP4F12 or CYP4X1 or CYP4F8 or CYP2B6 or CYP2F1 or CYP2A13 or CYP2A7 or CYP2A6 or CYP3A7-CYP3A51P. PMID 9694844.
- 5-oxo-6-trans-LTB4 + H+ + NADPH <=> 6,7-dihydro-5-oxo-LTB4 + NADP+ in the endoplasmic reticulum. MAR01151, encoded by CYP3A43 or CYP2D6 or CYP3A5 or CYP2C18 or CYP2E1 or CYP2J2 or CYP19A1 or CYP1B1 or CYP2C9 or CYP2C8 or CYP1A1 or CYP1A2 or CYP4B1 or CYP2U1 or CYP3A4 or CYP3A7 or CYP2S1 or CYP4F11 or CYP4Z1 or CYP4F12 or CYP4X1 or CYP4F8 or CYP2B6 or CYP2F1 or CYP2A13 or CYP2A7 or CYP2A6 or CYP3A7-CYP3A51P.
- 6,7-dihydro-5-oxo-LTB4 + H+ + NADPH <=> 6,7-dihydro-LTB4 + NADP+ in the endoplasmic reticulum. MAR01155 (EC 1.14.14.1), encoded by CYP3A43 or CYP2D6 or CYP3A5 or CYP2C18 or CYP2E1 or CYP2J2 or CYP19A1 or CYP1B1 or CYP2C9 or CYP2C8 or CYP1A1 or CYP1A2 or CYP4B1 or CYP2U1 or CYP3A4 or CYP3A7 or CYP2C19 or CYP2S1 or CYP4F11 or CYP4Z1 or CYP4F12 or CYP4X1 or CYP4F8 or CYP2B6 or CYP2F1 or CYP2A13 or CYP2A7 or CYP2A6 or CYP3A7-CYP3A51P. PMID 9694844.
- 5-oxo-12(R)-hydroxy-eicosa-(8E,10E,14Z)-trienoyl-CoA + AMP + PPi <=> 6,7-dihydro-5-oxo-LTB4 + ATP + CoA in the endoplasmic reticulum. MAR01159 (EC 6.2.1.3), encoded by ACSL4 or ACSBG1 or ACSL3 or ACSBG2 or SLC27A2 or ACSL1 or ACSL6 or ACSL5 or MEIKIN. PMID 9784915.
- 5-oxo-6-trans-LTB4 + H+ + NADPH <=> 6,7-dihydro-5-oxo-LTB4 + NADP+ in the peroxisome. MAR01152, encoded by CYP3A43 or CYP2D6 or CYP3A5 or CYP2C18 or CYP2E1 or CYP2J2 or CYP19A1 or CYP1B1 or CYP2C9 or CYP2C8 or CYP1A1 or CYP1A2 or CYP4B1 or CYP2U1 or CYP3A4 or CYP3A7 or CYP2S1 or CYP4F11 or CYP4Z1 or CYP4F12 or CYP4X1 or CYP4F8 or CYP2B6 or CYP2F1 or CYP2A13 or CYP2A7 or CYP2A6 or CYP3A7-CYP3A51P.
- 6,7-dihydro-5-oxo-LTB4 + H+ + NADPH <=> 6,7-dihydro-LTB4 + NADP+ in the peroxisome. MAR01156 (EC 1.14.14.1), encoded by CYP3A43 or CYP2D6 or CYP3A5 or CYP2C18 or CYP2E1 or CYP2J2 or CYP19A1 or CYP1B1 or CYP2C9 or CYP2C8 or CYP1A1 or CYP1A2 or CYP4B1 or CYP2U1 or CYP3A4 or CYP3A7 or CYP2C19 or CYP2S1 or CYP4F11 or CYP4Z1 or CYP4F12 or CYP4X1 or CYP4F8 or CYP2B6 or CYP2F1 or CYP2A13 or CYP2A7 or CYP2A6 or CYP3A7-CYP3A51P. PMID 9694844.
- 5-oxo-12(R)-hydroxy-eicosa-(8E,10E,14Z)-trienoyl-CoA + AMP + PPi => 6,7-dihydro-5-oxo-LTB4 + ATP + CoA in the mitochondria. MAR01158 (EC 6.2.1.3), encoded by ACSL4 or ACSBG1 or ACSL3 or ACSBG2 or SLC27A2 or ACSL1 or ACSL6 or ACSL5 or MEIKIN. PMID 9784915. Closed in the default model.
- 5-oxo-12(R)-hydroxy-eicosa-(8E,10E,14Z)-trienoyl-CoA + AMP + PPi => 6,7-dihydro-5-oxo-LTB4 + ATP + CoA in the peroxisome. MAR01160 (EC 6.2.1.3), encoded by ACSL4 or ACSBG1 or ACSL3 or ACSBG2 or SLC27A2 or ACSL1 or ACSL6 or ACSL5 or MEIKIN. PMID 9784915. Closed in the default model.
- 5-oxo-12(R)-hydroxy-eicosa-(8E,10E,14Z)-trienoyl-CoA + O2 => 5-oxo-12(R)-hydroxy-eicosa-(2E,8E,10E,14Z)-tetraenoyl-CoA + H2O2 in the mitochondria. MAR01161 (EC 1.3.3.6), encoded by ACOX3 or ACOX1. PMID 7649996.
- 5-oxo-12(R)-hydroxy-eicosa-(2E,8E,10E,14Z)-tetraenoyl-CoA + H2O => 3(S),12(R)-dihydroxy-5-oxo-eicosa-(8E,10E,14Z)-trienoyl-CoA in the mitochondria. MAR01163 (EC 4.2.1.17), encoded by HADHA and EHHADH and ECHS1. PMID 7649996.

Subsystem: Leukotriene metabolism